One subsystem of CLIB215 (cdanielmachado/yeast_36_strains), a genome-scale metabolic model of Saccharomyces cerevisiae S288C: 6 reactions and 2 genes.
The model file names no subsystems; reactions are grouped by the subsystem or pathway that their identifiers have in BiGG, VMH, KEGG or MetaCyc, so a group may be only a fragment of its pathway.

reaction | equation | compartment | EC | gene rule | PMID
4 Hydroxyphenylpyruvateoxygen oxidoreductase | 3-(4-Hydroxyphenyl)pyruvate + O2 => CO2 + Homogentisate | cytosol | 1.13.11.27 | - | -
Homogentisateoxygen 1 2 oxidoreductase  decyclizing | Homogentisate + O2 => 4 Maleylacetoacetate + H+ | cytosol | 1.13.11.5 | - | -
Maleylacetoacetate isomerase | 4 Maleylacetoacetate => 4 Fumarylacetoacetate | cytosol | 5.2.1.2 | - | -
Fumarylacetoacetase | 4 Fumarylacetoacetate + H2O => Acetoacetate + Fumarate + H+ | cytosol | 3.7.1.2 | - | -
Formaldehyde dehydrogenase | Formaldehyde + Reduced glutathione + NAD+ <=> S-Formylglutathione + H+ + NADH | cytosol | 1.1.1.284, 1.2.1.1 | SFA1 [YDL168W] | -
Tyrosine transaminase  irreversible  mitochondrial | 3-(4-Hydroxyphenyl)pyruvate + L-Glutamate => 2-Oxoglutarate + L-Tyrosine | mitochondria | 2.6.1.1, 2.6.1.5, 2.6.1.57 | AAT1 [YKL106W] | -

Genes: SFA1, AAT1

Subsystem: Tyrosine metabolism